One subsystem of GCF_001423985 (apachecolab/GEM-Generation-Pipeline), a genome-scale metabolic model of an organism or community that the file does not name: 8 reactions and 2 genes.
The model file names no subsystems; reactions are grouped by the subsystem or pathway that their identifiers have in BiGG, VMH, KEGG or MetaCyc, so a group may be only a fragment of its pathway.

- H2O + Nicotinamide adenine dinucleotide - reduced => (R)-NADHX in the cytosol. NADH hydratase, encoded by WP_056073365.1 (can also be spontaneous).
- Adenosine 5'-(3-{5-[(2S)-5-carbamoyl-2-hydroxy-3,4-dihydropyridin-1-yl]-5-deoxy-?-D-ribofuranosyl} dihydrogen diphosphate) <=> (R)-NADHX in the cytosol. NADHX epimerase, encoded by WP_056073594.1.
- H2O + Nicotinamide adenine dinucleotide - reduced => Adenosine 5'-(3-{5-[(2S)-5-carbamoyl-2-hydroxy-3,4-dihydropyridin-1-yl]-5-deoxy-?-D-ribofuranosyl} dihydrogen diphosphate) in the cytosol. NADH hydratase, encoded by WP_056073365.1 (can also be spontaneous).
- ADP + Adenosine 5'-(3-{5-[(2S)-5-carbamoyl-2-hydroxy-3,4-dihydropyridin-1-yl]-5-deoxy-?-D-ribofuranosyl} dihydrogen diphosphate) => AMP + H+ + Nicotinamide adenine dinucleotide - reduced + Phosphate in the cytosol. NADHX dehydratase, encoded by WP_056073594.1.
- H2O + Nicotinamide adenine dinucleotide phosphate - reduced => (R)-NADPHX in the cytosol. NADPH hydratase, encoded by WP_056073365.1 (can also be spontaneous).
- (R)-NADPHX <=> (S)-NADPHX in the cytosol. NADPHX epimerase, encoded by WP_056073594.1.
- ADP + (S)-NADPHX => AMP + H+ + Nicotinamide adenine dinucleotide phosphate - reduced + Phosphate in the cytosol. NADPHX dehydratase, encoded by WP_056073594.1.
- H2O + Nicotinamide adenine dinucleotide phosphate - reduced => (S)-NADPHX in the cytosol. NADPH hydratase, encoded by WP_056073365.1 (can also be spontaneous).

Genes: WP_056073365.1, WP_056073594.1

Subsystem: Metabolite Repair